One subsystem of AGORA2 Streptococcus infantis ATCC 700779, a genome-scale metabolic model of Streptococcus infantis ATCC 700779, version 2.01: 3 reactions and 6 genes.

reaction | equation | compartment | EC | gene rule | PMID
acetolactate decarboxylase | (S)-2-Acetolactate + proton → (R)-Acetoin + Carbon dioxide | cytosol | 4.1.1.5 | g.3632.peg.153 | -
acetoin dehydrogenase complex | (R)-Acetoin + Coenzyme A + Nicotinamide adenine dinucleotide ⇌ Acetaldehyde + Acetyl-CoA + proton + Nicotinamide adenine dinucleotide - reduced | cytosol | 2.3.1.190 | g.3632.peg.397 and g.3632.peg.412 and g.3632.peg.523 and g.3632.peg.751 | -
R R butanediol dehydrogenase | R R 2 3 Butanediol + Nicotinamide adenine dinucleotide ⇌ (R)-Acetoin + proton + Nicotinamide adenine dinucleotide - reduced | cytosol | 1.1.1.4 | g.3632.peg.1593 | -

Genes: g.3632.peg.153, g.3632.peg.397, g.3632.peg.412, g.3632.peg.523, g.3632.peg.751, g.3632.peg.1593

Subsystem: Butanoate metabolism